Biosynthesis of cofactors - Sphingobacterium paramultivorum
KEGG pathway spay01240
Organism: Sphingobacterium paramultivorum (Prokaryotes > Bacteria > Bacteroidota > Sphingobacterium)
Genes are placed on KEGG's reference pathway by orthology. The organism may not use every step.
Only part of this genome's gene assignments is listed here.
Class: Pathway map

Reactions:
  L-Glutamyl-tRNA(Glu) => (S)-4-Amino-5-oxopentanoate. L-Glutamyl-tRNA(Glu) + NADPH + H+ <=> (S)-4-Amino-5-oxopentanoate + tRNA(Glu) + NADP+ (R04109, EC 1.2.1.70). Catalysed by glutamyl-tRNA reductase: hemA (HS960_17925).
  Malonyl-[acp] methyl ester => 3-Ketoglutaryl-[acp] methyl ester. Malonyl-[acp] methyl ester + Malonyl-[acyl-carrier protein] <=> 3-Ketoglutaryl-[acp] methyl ester + CO2 + Acyl-carrier protein (R10115, EC 2.3.1.179). Catalysed by 3-oxoacyl-[acyl-carrier-protein] synthase II: fabF (HS960_12130), fabF (HS960_18450).
  Glutaryl-[acp] methyl ester => 3-Ketopimeloyl-[acp] methyl ester. Glutaryl-[acp] methyl ester + Malonyl-[acyl-carrier protein] <=> 3-Ketopimeloyl-[acp] methyl ester + CO2 + Acyl-carrier protein (R10119, EC 2.3.1.179). Catalysed by 3-oxoacyl-[acyl-carrier-protein] synthase II: fabF.
  Aminoimidazole ribotide => 4-Amino-2-methyl-5-(phosphooxymethyl)pyrimidine. Aminoimidazole ribotide + S-Adenosyl-L-methionine <=> 4-Amino-2-methyl-5-(phosphooxymethyl)pyrimidine + 5'-Deoxyadenosine + L-Methionine + Formate + CO (R03472, EC 4.1.99.17). Catalysed by phosphomethylpyrimidine synthase: thiC (HS960_04450).
  Thiamin monophosphate => Thiamin diphosphate. ATP + Thiamin monophosphate <=> ADP + Thiamin diphosphate (R00617, EC 2.7.4.16). Catalysed by thiamine-monophosphate kinase: thiL (HS960_20655).
  6-(Hydroxymethyl)-7,8-dihydropterin => Dihydropteroate. 6-(Hydroxymethyl)-7,8-dihydropterin + 4-Aminobenzoate <=> Dihydropteroate + H2O (R03066, EC 2.5.1.15). Catalysed by dihydropteroate synthase: folP (HS960_19030).
  6-Hydroxymethyl-7,8-dihydropterin diphosphate => Dihydropteroate. 6-Hydroxymethyl-7,8-dihydropterin diphosphate + 4-Aminobenzoate <=> Diphosphate + Dihydropteroate (R03067, EC 2.5.1.15). Catalysed by dihydropteroate synthase: folP.
  L-Glutamine => Carbamoyl phosphate. 2 ATP + L-Glutamine + HCO3- + H2O <=> 2 ADP + Orthophosphate + L-Glutamate + Carbamoyl phosphate (R00575, EC 6.3.5.5). Catalysed by carbamoyl-phosphate synthase large subunit: carB (HS960_17780).
  Futalosine => Dehypoxanthine futalosine. Futalosine + H2O <=> Dehypoxanthine futalosine + Hypoxanthine (R08587, EC 3.2.2.26). Catalysed by futalosine hydrolase: mqnB (HS960_20765).
  Dehypoxanthine futalosine => Cyclic dehypoxanthine futalosine. Dehypoxanthine futalosine + S-Adenosyl-L-methionine <=> Cyclic dehypoxanthine futalosine + 5'-Deoxyadenosine + L-Methionine (R08588, EC 1.21.98.1). Catalysed by cyclic dehypoxanthinyl futalosine synthase: mqnC (HS960_25125).
  Thiamine => 5-(2-Hydroxyethyl)-4-methylthiazole + 4-Amino-5-hydroxymethyl-2-methylpyrimidine. Thiamine + H2O <=> 4-Amino-5-hydroxymethyl-2-methylpyrimidine + 5-(2-Hydroxyethyl)-4-methylthiazole + H+ (R02133, EC 3.5.99.2). Catalysed by thiaminase (transcriptional activator TenA): tenA (HS960_02710).
  Enzyme N6-(dihydrolipoyl)lysine <=> Enzyme N6-(lipoyl)lysine. Enzyme N6-(dihydrolipoyl)lysine + NAD+ <=> Enzyme N6-(lipoyl)lysine + NADH + H+ (R07618, EC 1.8.1.4). Catalysed by dihydrolipoyl dehydrogenase: lpdA (HS960_16765), lpdA (HS960_16780), lpdA (HS960_26435).

Other genes on the map:
  folK (HS960_12925): 2-amino-4-hydroxy-6-hydroxymethyldihydropteridine diphosphokinase [K00950; EC 2.7.6.3]
